Valine, leucine, and isoleucine metabolism in an organism or community that the file does not name
Subsystem of conversion (BioSystemsUM/merlinv4_paper), a genome-scale metabolic model of an organism or community that the file does not name. It holds 12 reactions and 7 genes.
The model file names no subsystems; reactions are grouped by the subsystem or pathway that their identifiers have in BiGG, VMH, KEGG or MetaCyc, so a group may be only a fragment of its pathway.

1. Nicotinamideadeninedinucleotidephosphate+(R)-2,3-Dihydroxy-3-methylbutanoate<=>(S)-2-Acetolactate+H++Nicotinamideadeninedinucleotidephosphate-reduced (KARA1), EC 1.1.1.383, 1.1.1.86
   Nicotinamide adenine dinucleotide phosphate_C21H25N7O17P3 + (R)-2,3-Dihydroxy-3-methylbutanoate_C5H9O4 ⇌ (S)-2-Acetolactate_C5H7O4 + H+_H + Nicotinamide adenine dinucleotide phosphate - reduced_C21H26N7O17P3  (4)
   Genes: BP0791

2. H++Nicotinamideadeninedinucleotidephosphate-reduced+(S)-2-Aceto-2-hydroxybutanoate<=>Nicotinamideadeninedinucleotidephosphate+(R)-2,3-Dihydroxy-3-methylpentanoate (KARA2), EC 1.1.1.86
   H+_H + Nicotinamide adenine dinucleotide phosphate - reduced_C21H26N7O17P3 + (S)-2-Aceto-2-hydroxybutanoate_C6H9O4 ⇌ Nicotinamide adenine dinucleotide phosphate_C21H25N7O17P3 + (R)-2,3-Dihydroxy-3-methylpentanoate_C6H11O4  (4)
   Genes: BP0791

3. (R)-2,3-Dihydroxy-3-methylpentanoate=>(S)-3-Methyl-2-oxopentanoate+H2OH2O (DHAD2), EC 4.2.1.9
   (R)-2,3-Dihydroxy-3-methylpentanoate_C6H11O4 → (S)-3-Methyl-2-oxopentanoate_C6H9O3 + H2O H2O_H2O  (4)
   Genes: BP0289

4. L-Isoleucine+2-Oxoglutarate<=>(S)-3-Methyl-2-oxopentanoate+L-Glutamate (ILETA), EC 2.6.1.42
   L-Isoleucine_C6H13NO2 + 2-Oxoglutarate_C5H4O5 ⇌ (S)-3-Methyl-2-oxopentanoate_C6H9O3 + L-Glutamate_C5H8NO4  (4)
   Genes: BP3398

5. L-Glutamate+4-Methyl-2-oxopentanoate=>L-Leucine+2-Oxoglutarate (LEUTAi), EC 2.6.1.6, 2.6.1.42, 2.6.1.67
   L-Glutamate_C5H8NO4 + 4-Methyl-2-oxopentanoate_C6H9O3 → L-Leucine_C6H13NO2 + 2-Oxoglutarate_C5H4O5  (4)
   Genes: BP3398

6. L-Valine+2-Oxoglutarate<=>3-Methyl-2-oxobutanoate+L-Glutamate (VALTA), EC 2.6.1.6, 2.6.1.42
   L-Valine_C5H11NO2 + 2-Oxoglutarate_C5H4O5 ⇌ 3-Methyl-2-oxobutanoate_C5H7O3 + L-Glutamate_C5H8NO4  (4)
   Genes: BP3398

7. 3-Methyl-2-oxobutanoate+H2OH2O+Acetyl-CoA=>H++CoenzymeA+3-Carboxy-3-hydroxy-4-methylpentanoate (IPPS), EC 2.3.3.13
   3-Methyl-2-oxobutanoate_C5H7O3 + H2O H2O_H2O + Acetyl-CoA_C23H34N7O17P3S → H+_H + Coenzyme A_C21H32N7O16P3S + 3-Carboxy-3-hydroxy-4-methylpentanoate_C7H10O5  (4)
   Genes: BP0131

8. 2-Isopropylmaleate+H2OH2O<=>3-Carboxy-3-hydroxy-4-methylpentanoate (IPPMIb), EC 4.2.1.33
   2-Isopropylmaleate_C7H8O4 + H2O H2O_H2O ⇌ 3-Carboxy-3-hydroxy-4-methylpentanoate_C7H10O5  (4)
   Genes: BP1482

9. H++Pyruvate=>(S)-2-Acetolactate+CO2CO2 (ACLS), EC 2.2.1.6
   H+_H + 2 Pyruvate_C3H3O3 → (S)-2-Acetolactate_C5H7O4 + CO2 CO2_CO2  (4)
   Genes: BP0789

10. Nicotinamideadeninedinucleotide+3-Carboxy-2-hydroxy-4-methylpentanoate=>3-Carboxy-4-methyl-2-oxopentanoate+H++Nicotinamideadeninedinucleotide-reduced (IPMD), EC 1.1.1.85
   Nicotinamide adenine dinucleotide_C21H26N7O14P2 + 3-Carboxy-2-hydroxy-4-methylpentanoate_C7H10O5 → 3-Carboxy-4-methyl-2-oxopentanoate_C7H8O5 + H+_H + Nicotinamide adenine dinucleotide - reduced_C21H27N7O14P2  (4)
   Genes: BP1483

11. (R)-2,3-Dihydroxy-3-methylbutanoate=>3-Methyl-2-oxobutanoate+H2OH2O (DHAD1), EC 4.2.1.9
   (R)-2,3-Dihydroxy-3-methylbutanoate_C5H9O4 → 3-Methyl-2-oxobutanoate_C5H7O3 + H2O H2O_H2O  (4)
   Genes: BP0289

12. 3-Carboxy-2-hydroxy-4-methylpentanoate<=>2-Isopropylmaleate+H2OH2O (IPPMIa), EC 4.2.1.33
   3-Carboxy-2-hydroxy-4-methylpentanoate_C7H10O5 ⇌ 2-Isopropylmaleate_C7H8O4 + H2O H2O_H2O  (4)
   Genes: BP1482

Genes: BP0131, BP0791, BP1483, BP3398, BP0289, BP1482, BP0789